Pathway: Metabolic pathways - Azotobacter vinelandii DJ (part 9 of 9)
KEGG pathway avn01100
Organism: Azotobacter vinelandii DJ (Prokaryotes > Bacteria > other Gammaproteobacteria > Azotobacter)
Projected from a reference pathway through KEGG orthologs, so not all of it need apply to this organism.

[Further reactions]
  Butanal <=> Butanoyl-CoA. Butanal + CoA + NAD+ <=> Butanoyl-CoA + NADH + H+ (R01172, EC 1.2.1.10, 1.2.1.87). Catalysed by acetaldehyde dehydrogenase: xylQ, mhpF, Avin_42130; acetaldehyde/propanal dehydrogenase: lapF.
  2-Oxosuccinamate <=> Oxaloacetate. 2-Oxosuccinamate + H2O <=> Oxaloacetate + Ammonia (R00348, EC 3.5.1.3). Catalysed by omega-amidase: Avin_40170.
  Acyl-[acyl-carrier protein] <=> trans-2,3-Dehydroacyl-[acyl-carrier protein]. Acyl-[acyl-carrier protein] + NADP+ <=> trans-2,3-Dehydroacyl-[acyl-carrier protein] + NADPH + H+ (R01404, EC 1.3.1.10). Catalysed by enoyl-[acyl-carrier protein] reductase I: fabI, Avin_44040.
  5-Methylcytosine <=> Thymine. 5-Methylcytosine + H2O <=> Thymine + Ammonia (R01411, EC 3.5.4.1). Catalysed by cytosine/creatinine deaminase: codA.
  D-Xylose <=> D-Xylonolactone. D-Xylose + NAD+ <=> D-Xylonolactone + NADH + H+ (R01429, EC 1.1.1.175). Catalysed by D-xylose 1-dehydrogenase: Avin_51440.
  Cob(I)alamin <=> Cobamide coenzyme. ATP + Cob(I)alamin <=> Triphosphate + Cobamide coenzyme (R01492, EC 2.5.1.17). Catalysed by cob(I)alamin adenosyltransferase: Avin_13380.
  Deoxycytidine <=> dCMP. dCMP + H2O <=> Deoxycytidine + Orthophosphate (R01664, EC 3.1.3.5). Catalysed by 5'-nucleotidase: Avin_00130; 5'/3'-nucleotidase: surE.
  Pyridoxal <=> Pyridoxamine. Pyridoxamine + H2O + Oxygen <=> Pyridoxal + Ammonia + Hydrogen peroxide (R01710, EC 1.4.3.5). Catalysed by pyridoxamine 5'-phosphate oxidase: pdxH.
  Pyridoxal <=> Pyridoxine. Pyridoxine + Oxygen <=> Pyridoxal + Hydrogen peroxide (R01711, EC 1.4.3.5). Catalysed by pyridoxamine 5'-phosphate oxidase: pdxH.
  (R)-S-Lactoylglutathione <=> (R)-Lactate. (R)-S-Lactoylglutathione + H2O <=> Glutathione + (R)-Lactate (R01736, EC 3.1.2.6). Catalysed by hydroxyacylglutathione hydrolase: Avin_29620, Avin_41150.
  2-Keto-D-gluconic acid <=> D-Gluconic acid. D-Gluconic acid + NADP+ <=> 2-Keto-D-gluconic acid + NADPH + H+ (R01739, EC 1.1.1.215). Catalysed by glyoxylate/hydroxypyruvate/2-ketogluconate reductase: Avin_30550.
  2-Keto-D-gluconic acid <=> D-Gluconic acid. D-Gluconic acid + FAD <=> 2-Keto-D-gluconic acid + FADH2 (R01741, EC 1.1.99.3). Catalysed by gluconate 2-dehydrogenase alpha chain: gadh1 (Avin_00900), Avin_33650; gluconate 2-dehydrogenase gamma chain: gadh3 (Avin_00890), Avin_33660; gluconate 2-dehydrogenase (acceptor) , cytochrome c subunit: gadh2 (Avin_00910).
  O-Acetyl-L-homoserine <=> L-Homoserine. Acetyl-CoA + L-Homoserine <=> CoA + O-Acetyl-L-homoserine (R01776, EC 2.3.1.31). Catalysed by homoserine O-acetyltransferase/O-succinyltransferase: metX.
  Quinate <=> 3-Dehydroquinate. Quinate + NAD+ <=> 3-Dehydroquinate + NADH + H+ (R01872, EC 1.1.1.24). Catalysed by quinate/shikimate dehydrogenase (NAD+): Avin_38080.
  O-Acetyl-L-homoserine <=> L-Homocysteine. O-Acetyl-L-homoserine + Thiosulfate + Thioredoxin + H+ <=> L-Homocysteine + Sulfite + Thioredoxin disulfide + Acetate (R02026). Catalysed by cystathionine gamma-synthase: metB.
  N-Methylhistamine <=> Methylimidazole acetaldehyde. N-Methylhistamine + H2O + Oxygen <=> Methylimidazole acetaldehyde + Ammonia + Hydrogen peroxide (R04674, EC 1.4.3.4). Catalysed by monoamine oxidase: Avin_03220.
  (S)-Lactaldehyde <=> (S)-Lactate. (S)-Lactaldehyde + NAD+ + H2O <=> (S)-Lactate + NADH + H+ (R01446, EC 1.2.1.22). Catalysed by lactaldehyde dehydrogenase / glycolaldehyde dehydrogenase: aldB.
  (S)-Lactaldehyde <=> Methylglyoxal. (S)-Lactaldehyde + NAD+ <=> Methylglyoxal + NADH + H+ (R10715, EC 1.1.1.6). Catalysed by glycerol dehydrogenase: Avin_39990.
  Nicotinamide-beta-riboside <=> Nicotinamide D-ribonucleotide. Nicotinamide D-ribonucleotide + H2O <=> Nicotinamide-beta-riboside + Orthophosphate (R02323, EC 3.1.3.5). Catalysed by 5'-nucleotidase: Avin_00130; 5'/3'-nucleotidase: surE.
  Nicotinamide D-ribonucleotide <=> NAD+. NAD+ + H2O <=> AMP + Nicotinamide D-ribonucleotide (R00103, EC 3.6.1.22, 3.6.1.9). Catalysed by NAD+ diphosphatase: Avin_27590; nucleoside triphosphate diphosphatase: mazG.
  Nicotinamide D-ribonucleotide <=> NAD+. ATP + Nicotinamide D-ribonucleotide <=> Diphosphate + NAD+ (R00137, EC 2.7.7.18). Catalysed by nicotinate-nucleotide adenylyltransferase: nadD.
  Nicotinamide D-ribonucleotide <=> Nicotinate D-ribonucleotide. Nicotinamide D-ribonucleotide + H2O <=> Nicotinate D-ribonucleotide + Ammonia (R02322, EC 3.5.1.42). Catalysed by nicotinamide-nucleotide amidase: Avin_38570.
  L-Rhamnofuranose <=> L-Rhamnono-1,4-lactone. L-Rhamnofuranose + NAD+ <=> L-Rhamnono-1,4-lactone + NADH + H+ (R03942, EC 1.1.1.173). Catalysed by L-rhamnose 1-dehydrogenase: Avin_09160.
  L-Rhamnonate <=> 2-Dehydro-3-deoxy-L-rhamnonate. L-Rhamnonate <=> 2-Dehydro-3-deoxy-L-rhamnonate + H2O (R03774, EC 4.2.1.90). Catalysed by L-rhamnonate dehydratase: Avin_09220.
  Deoxyuridine <=> dUMP. dUMP + H2O <=> Deoxyuridine + Orthophosphate (R02102, EC 3.1.3.5). Catalysed by 5'-nucleotidase: Avin_00130; 5'/3'-nucleotidase: surE.
  (R)-S-Lactoylglutathione <=> Methylglyoxal. (R)-S-Lactoylglutathione <=> Glutathione + Methylglyoxal (R02530, EC 4.4.1.5). Catalysed by lactoylglutathione lyase: glxI (Avin_19190).
  2-Keto-D-gluconic acid <=> 6-Phospho-2-dehydro-D-gluconate. ATP + 2-Keto-D-gluconic acid <=> ADP + 6-Phospho-2-dehydro-D-gluconate (R02658, EC 2.7.1.13). Catalysed by dehydrogluconokinase: kguK (Avin_26890).
  6-Phospho-2-dehydro-D-gluconate <=> 6-Phospho-D-gluconate. 6-Phospho-D-gluconate + NAD+ <=> 6-Phospho-2-dehydro-D-gluconate + NADH + H+ (R02032, EC 1.1.1.43). Catalysed by phosphogluconate 2-dehydrogenase: kguD (Avin_26910).
  6-Phospho-2-dehydro-D-gluconate <=> 6-Phospho-D-gluconate. 6-Phospho-D-gluconate + NADP+ <=> 6-Phospho-2-dehydro-D-gluconate + NADPH + H+ (R02034, EC 1.1.1.43). Catalysed by phosphogluconate 2-dehydrogenase: kguD.
  beta-D-Fructose 6-phosphate <=> alpha-D-Glucose 6-phosphate. alpha-D-Glucose 6-phosphate <=> beta-D-Fructose 6-phosphate (R02740, EC 5.3.1.9). Catalysed by glucose-6-phosphate isomerase: pgi-2, pgi-1, pgi-3.
  3-Oxoacyl-[acyl-carrier protein] <=> (3R)-3-Hydroxyacyl-[acyl-carrier protein]. (3R)-3-Hydroxyacyl-[acyl-carrier protein] + NADP+ <=> 3-Oxoacyl-[acyl-carrier protein] + NADPH + H+ (R02767, EC 1.1.1.100). Catalysed by 3-oxoacyl-[acyl-carrier protein] reductase: Avin_06560, Avin_13430, fabG, Avin_16730.
  (3R)-3-Hydroxyacyl-[acyl-carrier protein] <=> trans-2,3-Dehydroacyl-[acyl-carrier protein]. (3R)-3-Hydroxyacyl-[acyl-carrier protein] <=> trans-2,3-Dehydroacyl-[acyl-carrier protein] + H2O (R10208, EC 4.2.1.59). Catalysed by 3-hydroxyacyl-[acyl-carrier protein] dehydratase / trans-2-decenoyl-[acyl-carrier protein] isomerase: fabA; 3-hydroxyacyl-[acyl-carrier-protein] dehydratase: fabZ.
  UDP-N-acetylmuramoyl-L-alanine <=> UDP-N-acetylmuramoyl-L-alanyl-D-glutamate. ATP + UDP-N-acetylmuramoyl-L-alanine + D-Glutamate <=> ADP + Orthophosphate + UDP-N-acetylmuramoyl-L-alanyl-D-glutamate (R02783, EC 6.3.2.9). Catalysed by UDP-N-acetylmuramoylalanine--D-glutamate ligase: murD (Avin_13230).
  UDP-N-acetylmuramoyl-L-alanyl-gamma-D-glutamyl-L-lysine <=> UDPMurNAc(oyl-L-Ala-D-gamma-Glu-L-Lys-D-Ala-D-Ala). ATP + UDP-N-acetylmuramoyl-L-alanyl-gamma-D-glutamyl-L-lysine + D-Alanyl-D-alanine <=> ADP + Orthophosphate + UDPMurNAc(oyl-L-Ala-D-gamma-Glu-L-Lys-D-Ala-D-Ala) (R04573, EC 6.3.2.10). Catalysed by UDP-N-acetylmuramoyl-tripeptide--D-alanyl-D-alanine ligase: murF.
  UDPMurNAc(oyl-L-Ala-D-gamma-Glu-L-Lys-D-Ala-D-Ala) <=> MurAc(oyl-L-Ala-D-gamma-Glu-L-Lys-D-Ala-D-Ala)-diphospho-undecaprenol. UDPMurNAc(oyl-L-Ala-D-gamma-Glu-L-Lys-D-Ala-D-Ala) + di-trans,poly-cis-Undecaprenyl phosphate <=> UMP + MurAc(oyl-L-Ala-D-gamma-Glu-L-Lys-D-Ala-D-Ala)-diphospho-undecaprenol (R05629, EC 2.7.8.13). Catalysed by phospho-N-acetylmuramoyl-pentapeptide-transferase: mraY.
  MurAc(oyl-L-Ala-D-gamma-Glu-L-Lys-D-Ala-D-Ala)-diphospho-undecaprenol <=> Undecaprenyl-diphospho-N-acetylmuramoyl-(N-acetylglucosamine)-L-alanyl-gamma-D-glutamyl-L-lysyl-D-alanyl-D-alanine. MurAc(oyl-L-Ala-D-gamma-Glu-L-Lys-D-Ala-D-Ala)-diphospho-undecaprenol + UDP-N-acetyl-alpha-D-glucosamine <=> Undecaprenyl-diphospho-N-acetylmuramoyl-(N-acetylglucosamine)-L-alanyl-gamma-D-glutamyl-L-lysyl-D-alanyl-D-alanine + UDP (R05662, EC 2.4.1.227). Catalysed by UDP-N-acetylglucosamine--N-acetylmuramyl-(pentapeptide) pyrophosphoryl-undecaprenol N-acetylglucosamine transferase: murG.
  XTP <=> Xanthosine 5'-phosphate. XTP + H2O <=> Xanthosine 5'-phosphate + Diphosphate (R02720, EC 3.6.1.66). Catalysed by XTP/dITP diphosphohydrolase: rdgB.
  5-Hydroxyindoleacetaldehyde <=> Serotonin. Serotonin + H2O + Oxygen <=> 5-Hydroxyindoleacetaldehyde + Ammonia + Hydrogen peroxide (R02908, EC 1.4.3.4). Catalysed by monoamine oxidase: Avin_03220.
  Pantetheine <=> Pantetheine 4'-phosphate. ATP + Pantetheine <=> ADP + Pantetheine 4'-phosphate (R02971, EC 2.7.1.33). Catalysed by type III pantothenate kinase: coaX.
  UDP-N-acetylmuramoyl-L-alanine <=> UDP-N-acetylmuramate. ATP + UDP-N-acetylmuramate + L-Alanine <=> ADP + Orthophosphate + UDP-N-acetylmuramoyl-L-alanine (R03193, EC 6.3.2.8). Catalysed by UDP-N-acetylmuramate--alanine ligase: murC (Avin_13260).
  O-Acetyl-L-homoserine <=> L-Cystathionine. O-Acetyl-L-homoserine + L-Cysteine <=> L-Cystathionine + Acetate (R03217, EC 2.5.1.48). Catalysed by cystathionine gamma-synthase: metB.
  2-Carboxy-2,5-dihydro-5-oxofuran-2-acetate <=> 3-Carboxy-cis,cis-muconate (R03307, EC 5.5.1.2). Catalysed by 3-carboxy-cis,cis-muconate cycloisomerase: Avin_21250, pcaB (Avin_38190).
  3-Carboxy-cis,cis-muconate <=> 3,4-Dihydroxybenzoate. 3,4-Dihydroxybenzoate + Oxygen <=> 3-Carboxy-cis,cis-muconate (R01631, EC 1.13.11.3). Catalysed by protocatechuate 3,4-dioxygenase, alpha subunit: pcaG (Avin_38250); protocatechuate 3,4-dioxygenase, beta subunit: pcaH (Avin_38260).
  3-(2,3-Dihydroxyphenyl)propanoate <=> 2-Hydroxy-6-oxonona-2,4-diene-1,9-dioate. 3-(2,3-Dihydroxyphenyl)propanoate + Oxygen <=> 2-Hydroxy-6-oxonona-2,4-diene-1,9-dioate (R04376, EC 1.13.11.16). Catalysed by 2,3-dihydroxyphenylpropionate 1,2-dioxygenase: mphB.
  2-Carboxy-2,5-dihydro-5-oxofuran-2-acetate <=> 2-Oxo-2,3-dihydrofuran-5-acetate. 2-Carboxy-2,5-dihydro-5-oxofuran-2-acetate <=> 2-Oxo-2,3-dihydrofuran-5-acetate + CO2 (R03470, EC 4.1.1.44). Catalysed by 4-carboxymuconolactone decarboxylase: Avin_02340, Avin_32360, pcaC (Avin_38170), Avin_41770.
  3'-AMP <=> Adenosine. 3'-AMP + H2O <=> Adenosine + Orthophosphate (R01562, EC 3.1.3.6). Catalysed by 5'/3'-nucleotidase: surE.
  3'-UMP <=> Uridine. 3'-UMP + H2O <=> Uridine + Orthophosphate (R01877, EC 3.1.3.6). Catalysed by 5'/3'-nucleotidase: surE.
  Carbamate <=> Carbamoyl phosphate. ATP + Carbamate <=> ADP + Carbamoyl phosphate (R01395, EC 6.3.5.5). Catalysed by carbamoyl-phosphate synthase large subunit: carB; carbamoyl-phosphate synthase small subunit: carA.
  D-Allose 6-phosphate <=> D-Allulose 6-phosphate (R09030, EC 5.3.1.6). Catalysed by ribose 5-phosphate isomerase B: rpiB.
  L-Selenocysteine <=> L-Alanine + Hydrogen selenide. L-Selenocysteine + Reduced acceptor <=> Hydrogen selenide + L-Alanine + Acceptor (R03599, EC 4.4.1.16). Catalysed by cysteine desulfurase / selenocysteine lyase: Avin_16690, Avin_21000.
  Hydrogen selenide <=> Selenophosphoric acid. ATP + Hydrogen selenide + H2O <=> AMP + Selenophosphoric acid + Orthophosphate (R03595, EC 2.7.9.3). Catalysed by selenide, water dikinase: selD (Avin_10180).
  Glutaminyl-tRNA <=> L-Glutamine. ATP + L-Glutamine + tRNA(Gln) <=> AMP + Diphosphate + Glutaminyl-tRNA (R03652, EC 6.1.1.18). Catalysed by glutaminyl-tRNA synthetase: glnS (Avin_23520).
  Aminoacetone <=> Methylglyoxal. Aminoacetone + H2O + Oxygen <=> Methylglyoxal + Ammonia + Hydrogen peroxide (R02529, EC 1.4.3.4). Catalysed by monoamine oxidase: Avin_03220.
  Phylloquinone <=> Phylloquinol. Phylloquinone + NADH + H+ <=> Phylloquinol + NAD+ (R03816, EC 1.6.5.2). Catalysed by NAD(P)H dehydrogenase (quinone): Avin_20800; NAD(P)H dehydrogenase (quinone): Avin_00380, Avin_36830.
  Glutaminyl-tRNA <=> L-Glutamyl-tRNA(Gln). Glutaminyl-tRNA + L-Glutamate + Orthophosphate + ADP <=> L-Glutamyl-tRNA(Gln) + L-Glutamine + ATP + H2O (R03905, EC 6.3.5.7). Catalysed by aspartyl-tRNA(Asn)/glutamyl-tRNA(Gln) amidotransferase subunit A: gatA (Avin_12630); aspartyl-tRNA(Asn)/glutamyl-tRNA(Gln) amidotransferase subunit B: gatB (Avin_12610); aspartyl-tRNA(Asn)/glutamyl-tRNA(Gln) amidotransferase subunit C: gatC (Avin_12640).
  3'-CMP <=> Cytidine. 3'-CMP + H2O <=> Cytidine + Orthophosphate (R02370, EC 3.1.3.6). Catalysed by 5'/3'-nucleotidase: surE.
  2-Hydroxyglutarate <=> 2-Hydroxyglutaryl-CoA. Acetyl-CoA + 2-Hydroxyglutarate <=> Acetate + 2-Hydroxyglutaryl-CoA (R04000, EC 2.8.3.12). Catalysed by glutaconate CoA-transferase, subunit A: pcaI (Avin_38220); glutaconate CoA-transferase, subunit B: pcaJ (Avin_38210).
  3-Hydroxyisovaleryl-CoA <=> 3-Methylcrotonyl-CoA. 3-Hydroxyisovaleryl-CoA <=> 3-Methylcrotonyl-CoA + H2O (R04137, EC 4.2.1.17). Catalysed by enoyl-CoA hydratase: Avin_10710; 3-hydroxyacyl-CoA dehydrogenase / enoyl-CoA hydratase / 3-hydroxybutyryl-CoA epimerase / enoyl-CoA isomerase: fadB1, fadB2.
  alpha-D-Galactosyl-(1->4)-beta-D-galactosyl-(1->4)-beta-D-glucosyl-(1<->1)-ceramide <=> Lactosylceramide. alpha-D-Galactosyl-(1->4)-beta-D-galactosyl-(1->4)-beta-D-glucosyl-(1<->1)-ceramide + H2O <=> D-Galactose + Lactosylceramide (R03618, EC 3.2.1.22). Catalysed by alpha-galactosidase: melA; alpha-galactosidase: Avin_51410.
  (2S,3S)-3-Hydroxy-2-methylbutanoyl-CoA <=> 2-Methylacetoacetyl-CoA. (2S,3S)-3-Hydroxy-2-methylbutanoyl-CoA + NAD+ <=> 2-Methylacetoacetyl-CoA + NADH + H+ (R04203, EC 1.1.1.35). Catalysed by 3-hydroxyacyl-CoA dehydrogenase / enoyl-CoA hydratase / 3-hydroxybutyryl-CoA epimerase / enoyl-CoA isomerase: fadB1, fadB2.
  (2S,3S)-3-Hydroxy-2-methylbutanoyl-CoA <=> 2-Methylbut-2-enoyl-CoA. (2S,3S)-3-Hydroxy-2-methylbutanoyl-CoA <=> 2-Methylbut-2-enoyl-CoA + H2O (R04204, EC 4.2.1.17). Catalysed by enoyl-CoA hydratase: Avin_10710; 3-hydroxyacyl-CoA dehydrogenase / enoyl-CoA hydratase / 3-hydroxybutyryl-CoA epimerase / enoyl-CoA isomerase: fadB1, fadB2.
  (1E)-4-Oxobut-1-ene-1,2,4-tricarboxylate <=> (1E,3E)-4-Hydroxybuta-1,3-diene-1,2,4-tricarboxylate (R07839, EC 5.3.2.8). Catalysed by 4-oxalomesaconate tautomerase: Avin_31290.
  4-Carboxy-4-hydroxy-2-oxoadipate <=> (1E)-4-Oxobut-1-ene-1,2,4-tricarboxylate. 4-Carboxy-4-hydroxy-2-oxoadipate <=> (1E)-4-Oxobut-1-ene-1,2,4-tricarboxylate + H2O (R04478, EC 4.2.1.83). Catalysed by 4-oxalomesaconate hydratase: Avin_31270.
  5-Hydroxykynurenamine <=> 4,6-Dihydroxyquinoline. 5-Hydroxykynurenamine + H2O + Oxygen <=> 4,6-Dihydroxyquinoline + Ammonia + Hydrogen peroxide + H2O (R04908, EC 1.4.3.4). Catalysed by monoamine oxidase: Avin_03220.
  L-Selenocysteine <=> L-Selenocystathionine. O-Phosphorylhomoserine + L-Selenocysteine <=> L-Selenocystathionine + Orthophosphate (R04944, EC 2.5.1.48). Catalysed by cystathionine gamma-synthase: metB.
  L-Selenocystathionine <=> Selenohomocysteine. L-Selenocystathionine + H2O <=> Selenohomocysteine + Ammonia + Pyruvate (R04941, EC 4.4.1.13). Catalysed by cysteine-S-conjugate beta-lyase: metC.
  Selenohomocysteine <=> L-Selenomethionine. Selenohomocysteine + 5-Methyltetrahydropteroyltri-L-glutamate <=> L-Selenomethionine + Tetrahydropteroyltri-L-glutamate (R09365, EC 2.1.1.13, 2.1.1.14). Catalysed by 5-methyltetrahydrofolate--homocysteine methyltransferase: metH; 5-methyltetrahydropteroyltriglutamate--homocysteine methyltransferase: metE.
  L-Selenomethionine <=> Selenomethionyl-tRNA(Met). ATP + L-Selenomethionine + tRNA(Met) <=> AMP + Diphosphate + Selenomethionyl-tRNA(Met) (R04773, EC 6.1.1.10). Catalysed by methionyl-tRNA synthetase: metG (Avin_19280).
  L-Selenocysteine <=> L-Selenocystathionine. O-Succinyl-L-homoserine + L-Selenocysteine <=> L-Selenocystathionine + Succinate (R04946, EC 2.5.1.48). Catalysed by cystathionine gamma-synthase: metB.
  Guanosine 3'-phosphate <=> Guanosine. Guanosine 3'-phosphate + H2O <=> Guanosine + Orthophosphate (R02148, EC 3.1.3.6). Catalysed by 5'/3'-nucleotidase: surE.
  trans-3-Chloroallyl aldehyde <=> trans-3-Chloro-2-propene-1-ol. trans-3-Chloro-2-propene-1-ol + NAD+ <=> trans-3-Chloroallyl aldehyde + NADH + H+ (R05233, EC 1.1.1.1). Catalysed by S-(hydroxymethyl)glutathione dehydrogenase / alcohol dehydrogenase: Avin_38750; alcohol dehydrogenase, propanol-preferring: Avin_00880, Avin_07960; alcohol dehydrogenase: Avin_07980.
  cis-3-Chloroallyl aldehyde <=> cis-3-Chloro-2-propene-1-ol. cis-3-Chloro-2-propene-1-ol + NAD+ <=> cis-3-Chloroallyl aldehyde + NADH + H+ (R05234, EC 1.1.1.1). Catalysed by S-(hydroxymethyl)glutathione dehydrogenase / alcohol dehydrogenase: Avin_38750; alcohol dehydrogenase, propanol-preferring: Avin_00880, Avin_07960; alcohol dehydrogenase: Avin_07980.
  Chloroacetic acid <=> Glycolate. Chloroacetic acid + H2O <=> Glycolate + Hydrochloric acid (R05287, EC 3.8.1.3). Catalysed by haloacetate dehalogenase: Avin_09470.
  cis-2-Chloro-4-carboxymethylenebut-2-en-1,4-olide <=> 2-Chloromaleylacetate. cis-2-Chloro-4-carboxymethylenebut-2-en-1,4-olide + H2O <=> 2-Chloromaleylacetate (R05511, EC 3.1.1.45). Catalysed by carboxymethylenebutenolidase: Avin_19040, Avin_37970.
  4-Chlorocatechol <=> 5-Chloro-2-hydroxymuconic semialdehyde. 4-Chlorocatechol + Oxygen <=> 5-Chloro-2-hydroxymuconic semialdehyde (R05406, EC 1.13.11.2). Catalysed by catechol 2,3-dioxygenase: xylE, dmpB, lapB.
  D-Galactarate <=> 5-Dehydro-4-deoxy-D-glucarate. D-Galactarate <=> 5-Dehydro-4-deoxy-D-glucarate + H2O (R05608, EC 4.2.1.42). Catalysed by galactarate dehydratase: Avin_05250.
  2-Fluorobenzoate <=> 2-Fluorocyclohexadiene-cis,cis-1,2-diol-1-carboxylate. 2-Fluorobenzoate + NADH + H+ + Oxygen <=> 2-Fluorocyclohexadiene-cis,cis-1,2-diol-1-carboxylate + NAD+ (R08100, EC 1.14.12.10). Catalysed by benzoate/toluate 1,2-dioxygenase subunit alpha: benA; benzoate/toluate 1,2-dioxygenase subunit beta: benB; benzoate/toluate 1,2-dioxygenase reductase component: benC.
  3-Fluorobenzoate <=> 5-Fluorocyclohexadiene-cis,cis-1,2-diol-1-carboxylate. 3-Fluorobenzoate + NADH + H+ + Oxygen <=> 5-Fluorocyclohexadiene-cis,cis-1,2-diol-1-carboxylate + NAD+ (R08109, EC 1.14.12.10). Catalysed by benzoate/toluate 1,2-dioxygenase subunit alpha: benA; benzoate/toluate 1,2-dioxygenase subunit beta: benB; benzoate/toluate 1,2-dioxygenase reductase component: benC.
  5-Fluorocyclohexadiene-cis,cis-1,2-diol-1-carboxylate <=> 4-Fluorocatechol. 5-Fluorocyclohexadiene-cis,cis-1,2-diol-1-carboxylate + NAD+ <=> 4-Fluorocatechol + NADH + CO2 + H+ (R08112, EC 1.3.1.25). Catalysed by dihydroxycyclohexadiene carboxylate dehydrogenase: benD.
  4-Fluoromuconolactone <=> 2-Maleylacetate. 4-Fluoromuconolactone + H2O <=> 2-Maleylacetate + Hydrofluoric acid (R08121, EC 3.1.1.45). Catalysed by carboxymethylenebutenolidase: Avin_19040, Avin_37970.
  4-Fluorobenzoate <=> 4-Fluorocyclohexadiene-cis,cis-1,2-diol-1-carboxylate. 4-Fluorobenzoate + NADH + H+ + Oxygen <=> 4-Fluorocyclohexadiene-cis,cis-1,2-diol-1-carboxylate + NAD+ (R08110, EC 1.14.12.10). Catalysed by benzoate/toluate 1,2-dioxygenase subunit alpha: benA; benzoate/toluate 1,2-dioxygenase subunit beta: benB; benzoate/toluate 1,2-dioxygenase reductase component: benC.
  4-Fluorocyclohexadiene-cis,cis-1,2-diol-1-carboxylate <=> 4-Fluorocatechol. 4-Fluorocyclohexadiene-cis,cis-1,2-diol-1-carboxylate + NAD+ <=> 4-Fluorocatechol + NADH + CO2 + H+ (R08113, EC 1.3.1.25). Catalysed by dihydroxycyclohexadiene carboxylate dehydrogenase: benD.
  Ethanol <=> Acetaldehyde. Ethanol + Ubiquinone <=> Acetaldehyde + Ubiquinol (R09479, EC 1.1.5.5). Catalysed by alcohol dehydrogenase (quinone), cytochrome c subunit: gadh2.
  FADH2 <=> FAD. FADH2 + NAD+ <=> FAD + NADH + H+ (R09748, EC 1.5.1.36). Catalysed by 4-hydroxyphenylacetate 3-hydroxylase, reductase component: Avin_32170.
  Reduced riboflavin <=> Riboflavin. Reduced riboflavin + NAD+ <=> Riboflavin + NADH + H+ (R09750, EC 1.5.1.36). Catalysed by 4-hydroxyphenylacetate 3-hydroxylase, reductase component: Avin_32170.
  1D-chiro-Inositol <=> 1-Keto-D-chiro-inositol. 1D-chiro-Inositol + NAD+ <=> 1-Keto-D-chiro-inositol + NADH + H+ (R09951, EC 1.1.1.369). Catalysed by myo-inositol 2-dehydrogenase / D-chiro-inositol 1-dehydrogenase: Avin_09420, Avin_31420, idh.
  1-Keto-D-chiro-inositol <=> 2,4,6/3,5-Pentahydroxycyclohexanone (R09952, EC 5.3.99.11). Catalysed by 2-keto-myo-inositol isomerase: Avin_50090.
  Biotin sulfoxide <=> Biotin. Biotin sulfoxide + NADPH + H+ <=> Biotin + NADP+ + H2O (R10127, EC 1.-.-.-). Catalysed by biotin/methionine sulfoxide reductase: torG (Avin_21940).
  Propane-1,2-diol <=> Hydroxyacetone. Propane-1,2-diol + NAD+ <=> Hydroxyacetone + NADH + H+ (R10717, EC 1.1.1.6). Catalysed by glycerol dehydrogenase: Avin_39990.
  L-Rhamnose <=> L-Rhamnono-1,4-lactone. L-Rhamnose + NADP+ <=> L-Rhamnono-1,4-lactone + NADPH + H+ (R10788, EC 1.1.1.377, 1.1.1.378). Catalysed by L-rhamnose 1-dehydrogenase: Avin_09160.
  (S)-2-Aminobutanoate <=> 2-Oxobutanoate. (S)-2-Aminobutanoate + 2-Oxoglutarate <=> 2-Oxobutanoate + L-Glutamate (R10991, EC 2.6.1.42). Catalysed by branched-chain amino acid aminotransferase: ilvE.
  (S)-2-Aminobutanoate <=> gamma-L-Glutamyl-L-2-aminobutyrate. ATP + L-Glutamate + (S)-2-Aminobutanoate <=> ADP + Orthophosphate + gamma-L-Glutamyl-L-2-aminobutyrate (R10993, EC 6.3.2.2). Catalysed by glutamate---cysteine ligase: gshA.
  gamma-L-Glutamyl-L-2-aminobutyrate <=> Ophthalmate. ATP + gamma-L-Glutamyl-L-2-aminobutyrate + Glycine <=> ADP + Orthophosphate + Ophthalmate (R10994, EC 6.3.2.3). Catalysed by glutathione synthase: gshB.
  L-Rhamnose <=> L-Rhamnono-1,4-lactone. L-Rhamnose + NAD+ <=> L-Rhamnono-1,4-lactone + NADH + H+ (R10995, EC 1.1.1.378). Catalysed by L-rhamnose 1-dehydrogenase: Avin_09160.
  Isomaltose <=> D-Glucose. Isomaltose + H2O <=> alpha-D-Glucose + D-Glucose (R01718, EC 3.2.1.10). Catalysed by oligo-1,6-glucosidase: Avin_08330.
  H. pylori KDO2-lipid IVA <=> Stearoyl-KDO2-lipid IVA. Octadecanoyl-[acyl-carrier protein] + H. pylori KDO2-lipid IVA <=> Stearoyl-KDO2-lipid IVA + Acyl-carrier protein (R12193, EC 2.3.1.-). Catalysed by Kdo2-lipid IVA lauroyltransferase/acyltransferase: htrB.
  Acyl-[acyl-carrier protein] <=> Acyl phosphate. Acyl-[acyl-carrier protein] + Orthophosphate <=> Acyl phosphate + Acyl-carrier protein (R12240, EC 2.3.1.274). Catalysed by phosphate acyltransferase: plsX (Avin_14900).
  Acyl-[acyl-carrier protein] + Malonyl-[acyl-carrier protein] <=> 3-Oxoacyl-[acyl-carrier protein] + CO2 + Acyl-carrier protein (R02768, EC 2.3.1.179, 2.3.1.41). Catalysed by 3-oxoacyl-[acyl-carrier-protein] synthase I: fabB; 3-oxoacyl-[acyl-carrier-protein] synthase II: fabF.

[Other genes on the map]
  ccoN (Avin_20010): cytochrome c oxidase, cbb3-type, subunit I [K00404; EC 7.1.1.9]
  ccoO (Avin_20000): cytochrome c oxidase, cbb3-type, subunit II [K00405]
  ccoP (Avin_19980): cytochrome c oxidase, cbb3-type, subunit III [K00406]
  ccoQ (Avin_19990): cytochrome c oxidase, cbb3-type, subunit IV [K00407]
  petA (Avin_13060): ubiquinol-cytochrome c reductase, iron-sulfur subunit [K00411; EC 7.1.1.8]
  petB (Avin_13070): Cytochrome b/b6 [K00412]
  petC (Avin_13080): ubiquinol--cytochrome c reductase, cytochrome c1 [K00413]
  Avin_19870: hypothetical transmembrane protein [K00424; EC 7.1.1.7]
  Avin_19710: H+-transporting two-sector ATPase, A subunit [K02108]
  atpB (Avin_52220): F0 sector of membrane-bound ATP synthase, subunit A [K02108]
  Avin_19730: H+-transporting two-sector ATPase, B/B subunit [K02109]
  atpF (Avin_52200): F0 sector of membrane-bound ATP synthase, subunit B [K02109]
  Avin_19720: ATP synthase F0, C subunit [K02110]
  atpE (Avin_52210): F0 sector of membrane-bound ATP synthase, subunit C [K02110]
  Avin_19740: ATP synthase F1, alpha subunit [K02111; EC 7.1.2.2, 7.2.2.1]
  atpA (Avin_52180): ATP synthase F1, alpha subunit [K02111; EC 7.1.2.2, 7.2.2.1]
  Avin_19670: ATP synthase F1, beta subunit [K02112; EC 7.1.2.2, 7.2.2.1]
  atpD (Avin_52160): ATP synthase F1, beta subunit [K02112; EC 7.1.2.2, 7.2.2.1]
  atpH (Avin_52190): F1 sector of membrane-bound ATP synthase, delta subunit [K02113]
  Avin_19680: H+-transporting two-sector ATPase, delta/epsilon subunit [K02114]
  atpC (Avin_52150): F1 sector of membrane-bound ATP synthase, epsilon subunit [K02114]
  Avin_19750: H+-transporting two-sector ATPase, gamma subunit [K02115]
  atpG (Avin_52170): F1 sector of membrane-bound ATP synthase, gamma subunit [K02115]
  Avin_01000: Cytochrome c oxidase assembly protein CtaG/Cox11 [K02258]
  ctaD (Avin_01010): cytochrome c oxidase, subunit I [K02274; EC 7.1.1.9]
  Avin_01020: cytochrome c oxidase, subunit II [K02275; EC 7.1.1.9]
  coxB (Avin_11170): cytochrome o ubiquinol oxidase, subunit II [K02275; EC 7.1.1.9]
  Avin_00990: Cytochrome C Oxidase, Subunit III [K02276; EC 7.1.1.9]
  Avin_44850: lipopolysaccharide heptosyltransferase I, waaC [K02841; EC 2.4.99.23]
  Avin_44860: lipopolysaccharide heptosyltransferase II-LPS biosynthesis, waaF [K02843; EC 2.4.99.24]
  waaG (Avin_44840): Lipopolysaccharide core biosynthesis protein [K02844; EC 2.4.1.-]
  waaP (Avin_44830): Lipopolysaccharide kinase [K02848; EC 2.7.1.235]
  ftsI (Avin_13190): Penicilin-binding Protein 3 [K03587; EC 3.4.16.4]
  mtgA (Avin_02950): monofunctional biosynthetic peptidoglycan transglycosylase [K03814; EC 2.4.99.28]
  ndh (Avin_12000): uncoupled NADH:quinone oxidoreductase [K03885; EC 1.6.5.9]
  mrcB (Avin_42560): penicillin-binding protein 1B [K05365; EC 2.4.99.28, 3.4.16.4]
  ponA (Avin_45310): Penicillin binding protein 1A [K05366; EC 2.4.99.28, 3.4.16.4]
  Avin_08390: Peptidoglycan glycosyltransferase [K05515; EC 3.4.16.4]
  dacA (Avin_08430): D-Alanyl-D-Alanine carboxypeptidase [K07258; EC 3.4.16.4]
  dacB (Avin_18940): D-alanyl-D-alanine carboxypeptidase/D-alanyl-D-alanine-endopeptidase [K07259; EC 3.4.16.4, 3.4.21.-]
  Avin_00360: Cytochrome c-551 [K08738]
  Avin_25600: L-ornithine N5-oxygenase-PvdA-like protein [K10531; EC 1.14.13.195, 1.14.13.196]
  coxA (Avin_11180): cytochrome o ubiquinol oxidase, subunit I [K15408; EC 7.1.1.9]

[Modules complete in this genome]
  Valine/isoleucine biosynthesis, pyruvate => valine / 2-oxobutanoate => isoleucine (M00019)
  Serine biosynthesis, glycerate-3P => serine (M00020)
  Cysteine biosynthesis, serine => cysteine (M00021)
  Tryptophan biosynthesis, chorismate => tryptophan (M00023)
  Phenylalanine biosynthesis, chorismate => phenylpyruvate => phenylalanine (M00024)
  Riboflavin biosynthesis, plants and bacteria, GTP => riboflavin/FMN/FAD (M00125)
  Tetrahydrofolate biosynthesis, GTP => THF (M00126)
  C10-C20 isoprenoid biosynthesis, bacteria (M00364)
  Histidine biosynthesis, PRPP => histidine (M00026)
  Ornithine biosynthesis, glutamate => ornithine (M00028)
  De novo purine biosynthesis, PRPP + glutamine => IMP (M00048)
  Adenine ribonucleotide biosynthesis, IMP => ADP,ATP (M00049)
  Guanine ribonucleotide biosynthesis, IMP => GDP,GTP (M00050)
  Pyrimidine ribonucleotide biosynthesis, UMP => UDP/UTP,CDP/CTP (M00052)
  Cytochrome c oxidase, cbb3-type (M00156)
  Deoxyribonucleotide biosynthesis, ADP/GDP/CDP/UDP => dATP/dGTP/dCTP/dUTP (M00053)
  Methionine salvage pathway (M00034)
  Leucine degradation, leucine => acetoacetate + acetyl-CoA (M00036)
  Tyrosine biosynthesis, chorismate => arogenate => tyrosine (M00040)
  beta-Oxidation, acyl-CoA synthesis (M00086)
  CMP-KDO biosynthesis, ribulose-5P => CMP-KDO (M00063)
  Cytochrome bd ubiquinol oxidase (M00153)
  Tyrosine degradation, tyrosine => homogentisate (M00044)
  Histidine degradation, histidine => N-formiminoglutamate => glutamate (M00045)
  NADH:quinone oxidoreductase, prokaryotes (M00144)
  Succinate dehydrogenase, prokaryotes (M00149)
  Citrate cycle, first carbon oxidation, oxaloacetate => 2-oxoglutarate (M00010)
  Citrate cycle, second carbon oxidation, 2-oxoglutarate => oxaloacetate (M00011)
  Glycolysis, core module involving three-carbon compounds (M00002)
  Gluconeogenesis, oxaloacetate => fructose-6P (M00003)
  PRPP biosynthesis, ribose-5P => PRPP (M00005)
  Glycolysis (Embden-Meyerhof pathway), glucose => pyruvate (M00001)
  NAD biosynthesis, aspartate => quinolinate => NAD (M00115)
  Ubiquinone biosynthesis, prokaryotes, chorismate (+ polyprenyl-PP) => ubiquinol (M00117)
  Glutathione biosynthesis, glutamate => glutathione (M00118)
  Pantothenate biosynthesis, valine/L-aspartate => pantothenate (M00119)
  Pentose phosphate pathway, non-oxidative phase, fructose-6P => ribose-5P (M00007)
  Entner-Doudoroff pathway, glucose-6P => glyceraldehyde-3P + pyruvate (M00008)
  Citrate cycle (TCA cycle, Krebs cycle) (M00009)
  Proline biosynthesis, glutamate => proline (M00015)
  Lysine biosynthesis, succinyl-DAP pathway, aspartate => lysine (M00016)
  Methionine biosynthesis, aspartate => homoserine => methionine (M00017)
  Threonine biosynthesis, aspartate => homoserine => threonine (M00018)
  Coenzyme A biosynthesis, pantothenate => CoA (M00120)
  Heme biosynthesis, plants and bacteria, glutamate => heme (M00121)
  Cobalamin biosynthesis, cobyrinate a,c-diamide => cobalamin (M00122)
  Biotin biosynthesis, pimeloyl-ACP/CoA => biotin (M00123)
  Pyridoxal phosphate biosynthesis, erythrose-4P => pyridoxal-P (M00124)
  C5 isoprenoid biosynthesis, non-mevalonate pathway (M00096)
  Assimilatory sulfate reduction, sulfate => H2S (M00176)
  Cytochrome bc1 complex respiratory unit (M00151)
  Cytochrome c oxidase, prokaryotes (M00155)
  Benzene degradation, benzene => catechol (M00548)
  UDP-Glc biosynthesis, Glc => UDP-Glc (M00549)
  Galactonate degradation, De Ley-Doudoroff pathway, galactonate => glycerate-3P (M00552)
  Glycine cleavage system (M00621)
  Assimilatory nitrate reduction, nitrate => ammonia (M00531)
  Benzoate degradation, benzoate => catechol / methylbenzoate => methylcatechol (M00551)
  Isoleucine biosynthesis, threonine => 2-oxobutanoate => isoleucine (M00570)
  Pimeloyl-ACP biosynthesis, BioC-BioH pathway, malonyl-ACP => pimeloyl-ACP (M00572)
  Catechol meta-cleavage, catechol => acetyl-CoA / 4-methylcatechol => propanoyl-CoA (M00569)
  F-type ATPase, prokaryotes and chloroplasts (M00157)
  Phosphate acetyltransferase-acetate kinase pathway, acetyl-CoA => acetate (M00579)
  Leucine biosynthesis, 2-oxoisovalerate => 2-oxoisocaproate (M00432)
  Fatty acid biosynthesis, initiation (M00082)
  Fatty acid biosynthesis, elongation (M00083)
  Pyruvate oxidation, pyruvate => acetyl-CoA (M00307)
  beta-Oxidation (M00087)
  Phosphatidylethanolamine (PE) biosynthesis, PA => PS => PE (M00093)
  CAM (Crassulacean acid metabolism), light (M00169)
  Nitrogen fixation, nitrogen => ammonia (M00175)
  Arginine biosynthesis, ornithine => arginine (M00844)
  Siroheme biosynthesis, glutamyl-tRNA => siroheme (M00846)
  dTDP-L-Rha biosynthesis, Glc-1P => dTDP-L-Rha (M00793)
  Lipoic acid biosynthesis, plants and bacteria, octanoyl-ACP => dihydrolipoyl-E2/H (M00881)
  Molybdenum cofactor biosynthesis, GTP => molybdenum cofactor (M00880)
  Pyrimidine deoxyribonucleotide biosynthesis, UDP => dTTP (M00938)
  Proline degradation, proline => glutamate (M00970)
  Guanine ribonucleotide degradation, GMP => Urate (M00959)
  UDP-GlcNAc biosynthesis, prokaryotes, Fru-6P => UDP-GlcNAc (M00909)
  Adenine ribonucleotide degradation, AMP => Urate (M00958)
  UDP-MurNAc biosynthesis, Fru-6P => UDP-MurNAc (M00995)
  UDP-GalNAcA biosynthesis, UDP-GlcNAc => UDP-GalNAcA (M01036)
  PreQ1 biosynthesis, GTP => 7-Aminomethyl-7-deazaguanine (M00988)
  UDP-GlcA/GalA biosynthesis, UDP-Glc => UDP-GlcA => UDP-GalA (M00999)
  UDP-MurNAc biosynthesis, anhMurNAc => UDP-MurNAc (M00996)
  Methylcitrate cycle (M00982)
  GDP-Man biosynthesis, Fru-6P => GDP-Man (M01000)

[Related pathways]
  Glycolysis / Gluconeogenesis; Citrate cycle (TCA cycle); Pentose phosphate pathway; Pentose and glucuronate interconversions; Fructose and mannose metabolism; Galactose metabolism; Ascorbate and aldarate metabolism; Fatty acid biosynthesis; Fatty acid degradation; Mycolic acid biosynthesis; Ubiquinone and other terpenoid-quinone biosynthesis; Oxidative phosphorylation; Arginine biosynthesis; Purine metabolism; Pyrimidine metabolism; Alanine, aspartate and glutamate metabolism; Glycine, serine and threonine metabolism; Monobactam biosynthesis; Cysteine and methionine metabolism; Valine, leucine and isoleucine degradation; Valine, leucine and isoleucine biosynthesis; Lysine biosynthesis; Lysine degradation; Arginine and proline metabolism; Carbapenem biosynthesis; Histidine metabolism; Tyrosine metabolism; Phenylalanine metabolism; Chlorocyclohexane and chlorobenzene degradation; Benzoate degradation; Fluorobenzoate degradation; Tryptophan metabolism; Phenylalanine, tyrosine and tryptophan biosynthesis; Novobiocin biosynthesis; beta-Alanine metabolism; Taurine and hypotaurine metabolism; Selenocompound metabolism; Cyanoamino acid metabolism; D-Amino acid metabolism; Glutathione metabolism; Starch and sucrose metabolism; Amino sugar and nucleotide sugar metabolism; Streptomycin biosynthesis; Polyketide sugar unit biosynthesis; Acarbose and validamycin biosynthesis; Lipopolysaccharide biosynthesis; O-Antigen nucleotide sugar biosynthesis; Exopolysaccharide biosynthesis; Peptidoglycan biosynthesis; Teichoic acid biosynthesis; Glycerolipid metabolism; Inositol phosphate metabolism; Glycerophospholipid metabolism; alpha-Linolenic acid metabolism; Sphingolipid metabolism; Pyruvate metabolism; Dioxin degradation; Xylene degradation; Toluene degradation; Polycyclic aromatic hydrocarbon degradation; Chloroalkane and chloroalkene degradation; Naphthalene degradation; Aminobenzoate degradation; Glyoxylate and dicarboxylate metabolism; Nitrotoluene degradation; Propanoate metabolism; Ethylbenzene degradation; Styrene degradation; Butanoate metabolism; C5-Branched dibasic acid metabolism; One carbon pool by folate; Methane metabolism; Carbon fixation by Calvin cycle; Other carbon fixation pathways; Thiamine metabolism; Riboflavin metabolism; Vitamin B6 metabolism; Nicotinate and nicotinamide metabolism; Pantothenate and CoA biosynthesis; Biotin metabolism; Lipoic acid metabolism; Folate biosynthesis; Porphyrin metabolism; Terpenoid backbone biosynthesis; Carotenoid biosynthesis; Pinene, camphor and geraniol degradation; Sesquiterpenoid and triterpenoid biosynthesis; Nitrogen metabolism; Sulfur metabolism; Caprolactam degradation; Biosynthesis of various alkaloids; Biosynthesis of various plant secondary metabolites; Biosynthesis of unsaturated fatty acids; Biosynthesis of siderophore group nonribosomal peptides; Biosynthesis of vancomycin group antibiotics
